Lysine metabolism in Campylobacter coli LMG 9860
Subsystem of AGORA2 Campylobacter coli LMG 9860, a genome-scale metabolic model of Campylobacter coli LMG 9860, version 2.01. It holds 15 reactions and 20 genes.

1. Lysine biosynthesis AAA pathway 2/AcetylCoA to Lysine (ACCOALYS2)
   N2-Acetyl-L-aminoadipyl-delta-phosphate + Nicotinamide adenine dinucleotide phosphate - reduced => N2-Acetyl-L-aminoadipate semialdehyde + Nicotinamide adenine dinucleotide phosphate + hydrogenphosphate  (cytosol)
   Genes: CCO88_RS08630 or WP_002797156.1

2. N2-(D-1-carboxylethyl)-L-lysine:NADP+ oxidoreductase (L-lysine-forming) (CELYSOR)
   Water + Lysopine + Nicotinamide adenine dinucleotide phosphate <=> proton + L-lysine + Nicotinamide adenine dinucleotide phosphate - reduced + Pyruvate  (cytosol)
   Genes: WP_002839216.1 or CCO88_RS02060

3. lysine decarboxylase (LYSDC), EC 4.1.1.18
   proton + L-lysine => 1,5-Diaminopentane + Carbon dioxide  (cytosol)
   Genes: speA [WP_002776646.1] or CCO88_RS02350

4. N6-(L-1,3-Dicarboxypropyl)-L-lysine:NAD+ oxidoreductase (SACCD2), EC 1.5.1.7
   Water + Nicotinamide adenine dinucleotide + L-saccharopinate(1-) <=> 2-Oxoglutarate + proton + L-lysine + Nicotinamide adenine dinucleotide - reduced  (cytosol)
   Genes: WP_002787633.1

5. Acetyl-L,L-diaminopimelate aminotransferase (ACEDIPIT), EC 2.6.1.-
   2-Oxoglutarate + N6-Acetyl-LL-2,6-diaminoheptanedioate <=> N Acetyl L 2 amino 6 oxopimelate + L-glutamate  (cytosol)
   Genes: 887308.3.795.peg

6. N6-(L-1,3-Dicarboxypropyl)-L-lysine:NAD+ oxidoreductase (SACCRPOR)
   Water + Nicotinamide adenine dinucleotide + L-saccharopinate(1-) <=> L-allysine + L-glutamate + proton + Nicotinamide adenine dinucleotide - reduced  (cytosol)
   Genes: WP_002839859.1

7. succinyldiaminopimelate transaminase (SDPTA), EC 2.6.1.17
   2-Oxoglutarate + N-Succinyl-LL-2,6-diaminoheptanedioate <=> L-glutamate + N-Succinyl-2-L-amino-6-oxoheptanedioate  (cytosol)
   Genes: 887308.3.1611_8.peg

8. 4-hydroxy-tetrahydrodipicolinate synthase (4HTHDS)
   L-Aspartate 4-semialdehyde + Pyruvate <=> 4-hydroxy-tetrahydrodipicolinate + Water + proton  (cytosol)
   Genes: 887308.3.1880.peg

9. 4-hydroxy-tetrahydrodipicolinate reductase (4HTHDR)
   4-hydroxy-tetrahydrodipicolinate + proton + Nicotinamide adenine dinucleotide - reduced <=> Water + Nicotinamide adenine dinucleotide + 2,3,4,5-Tetrahydrodipicolinate  (cytosol)
   Genes: 887308.3.1625.peg

10. tetrahydrodipicolinate succinylase (THDPS), EC 2.3.1.117
   Water + Succinyl-CoA + 2,3,4,5-Tetrahydrodipicolinate => Coenzyme A + N-Succinyl-2-L-amino-6-oxoheptanedioate  (cytosol)
   Genes: 887308.3.1522.peg

11. N-acetyl-L,L-diaminopimelate deacetylase (DAPDA), EC 3.5.1.47
   Water + N6-Acetyl-LL-2,6-diaminoheptanedioate <=> LL-2,6-Diaminoheptanedioate + Acetate  (cytosol)
   Genes: 887308.3.648_17.peg

12. diaminopimelate epimerase (DAPE), EC 5.1.1.7
   LL-2,6-Diaminoheptanedioate <=> meso-2,6-Diaminoheptanedioate  (cytosol)
   Genes: WP_002792038.1 or CCO88_RS03230

13. diaminopimelate decarboxylase (DAPDC), EC 4.1.1.20
   meso-2,6-Diaminoheptanedioate + proton => Carbon dioxide + L-lysine  (cytosol)
   Genes: lysA [WP_002778164.1] or CCO88_RS05575

14. succinyl-diaminopimelate desuccinylase (SDPDS), EC 3.5.1.18
   Water + N-Succinyl-LL-2,6-diaminoheptanedioate => LL-2,6-Diaminoheptanedioate + Succinate  (cytosol)
   Genes: 887308.3.438.peg

15. rxn01421 (r0396)
   2-oxoadipate(2-) + Nicotinamide adenine dinucleotide + Ammonium <=> 2-aminomuconate(2-) + Water + proton + Nicotinamide adenine dinucleotide - reduced  (cytosol)
   Genes: WP_004295571.1

Genes: 887308.3.1625.peg, 887308.3.1880.peg, CCO88_RS08630, WP_002797156.1, 887308.3.795.peg, WP_002839216.1, CCO88_RS02060, 887308.3.648_17.peg, lysA, CCO88_RS05575, WP_002792038.1, CCO88_RS03230, speA, CCO88_RS02350, WP_002787633.1, WP_002839859.1, 887308.3.438.peg, 887308.3.1611_8.peg, 887308.3.1522.peg, WP_004295571.1